A KEGG organism pathway
Organism: Chryseobacterium sp. PCH239 (Prokaryotes > Bacteria > Bacteroidota > Chryseobacterium)
Genes are placed on KEGG's reference pathway by orthology. The organism may not use every step.

## Genes
* KBP46_05310: peptidylprolyl isomerase [K03767; EC 5.2.1.8]

This pathway is Viral life cycle - HIV-1 - Chryseobacterium sp. PCH239.
KEGG pathway chrh03250
Class: Genetic Information Processing > Information processing in viruses
